Pathway: Degradation of aromatic compounds - Escherichia coli JJ1886
KEGG pathway ecoj01220
Organism: Escherichia coli JJ1886 (Prokaryotes > Bacteria > Enterobacteria > Escherichia)
Projected from a reference pathway through KEGG orthologs, so not all of it need apply to this organism.
Class: Pathway map

[Trans-cinnamate degradation, trans-cinnamate => acetyl-CoA (module M00545, complete in this genome)]
1) trans-Cinnamate => cis-3-(3-Carboxyethenyl)-3,5-cyclohexadiene-1,2-diol. Reaction R06783. No gene is listed for this step.
2) cis-3-(3-Carboxyethenyl)-3,5-cyclohexadiene-1,2-diol => trans-2,3-Dihydroxycinnamate. Reaction R06785. No gene is listed for this step.
3) From the substrate of step 1: trans-Cinnamate => trans-3-Hydroxycinnamate. Reaction R06781. No gene is listed for this step.
4) trans-3-Hydroxycinnamate => trans-2,3-Dihydroxycinnamate. trans-3-Hydroxycinnamate + Oxygen + NADH + H+ <=> trans-2,3-Dihydroxycinnamate + H2O + NAD+ (R06787, EC 1.14.13.127). Catalysed by 3-(3-hydroxy-phenyl)propionate hydroxylase: mhpA (P423_01825).
5) trans-2,3-Dihydroxycinnamate => 2-Hydroxy-6-ketononatrienedioate. trans-2,3-Dihydroxycinnamate + Oxygen <=> 2-Hydroxy-6-ketononatrienedioate (R06788, EC 1.13.11.16). Catalysed by 2,3-dihydroxyphenylpropionate 1,2-dioxygenase: mhpB (P423_01830).
6) 2-Hydroxy-6-ketononatrienedioate => 2-Hydroxy-2,4-pentadienoate. 2-Hydroxy-6-ketononatrienedioate + H2O <=> 2-Hydroxy-2,4-pentadienoate + Fumarate (R06789, EC 3.7.1.14). Catalysed by 2-hydroxy-6-oxonona-2,4-dienedioate hydrolase: P423_01835.
7) 2-Hydroxy-2,4-pentadienoate => 4-Hydroxy-2-oxopentanoate. 2-Hydroxy-2,4-pentadienoate + H2O <=> 4-Hydroxy-2-oxopentanoate (R02601, EC 4.2.1.80). Catalysed by 2-keto-4-pentenoate hydratase: P423_01840.
8) 4-Hydroxy-2-oxopentanoate => Acetaldehyde. Acetaldehyde + Pyruvate <=> 4-Hydroxy-2-oxopentanoate (R00750, EC 4.1.3.39). Catalysed by 4-hydroxy 2-oxovalerate aldolase: P423_01850.
9) Acetaldehyde => Acetyl-CoA. Acetaldehyde + CoA + NAD+ <=> Acetyl-CoA + NADH + H+ (R00228, EC 1.2.1.10). Catalysed by acetaldehyde dehydrogenase / alcohol dehydrogenase: P423_07010; acetaldehyde dehydrogenase: P423_01845.

[Further reactions]
* Succinate + 2-Hydroxy-2,4-pentadienoate => 2-Hydroxy-6-oxonona-2,4-diene-1,9-dioate. 2-Hydroxy-2,4-pentadienoate + Succinate <=> 2-Hydroxy-6-oxonona-2,4-diene-1,9-dioate + H2O (R02603, EC 3.7.1.14). Catalysed by 2-hydroxy-6-oxonona-2,4-dienedioate hydrolase: P423_01835.
* Phenol => 4-Hydroxybenzoate. 4-Hydroxybenzoate <=> Phenol + CO2 (R01238, EC 4.1.1.61). Catalysed by flavin prenyltransferase: P423_12890.
* 3-(3-Hydroxyphenyl)propanoic acid => 3-(2,3-Dihydroxyphenyl)propanoate. 3-(3-Hydroxyphenyl)propanoic acid + Oxygen + NADH + H+ <=> 3-(2,3-Dihydroxyphenyl)propanoate + H2O + NAD+ (R06786, EC 1.14.13.127). Catalysed by 3-(3-hydroxy-phenyl)propionate hydroxylase: mhpA.
* 3-(2,3-Dihydroxyphenyl)propanoate => 2-Hydroxy-6-oxonona-2,4-diene-1,9-dioate. 3-(2,3-Dihydroxyphenyl)propanoate + Oxygen <=> 2-Hydroxy-6-oxonona-2,4-diene-1,9-dioate (R04376, EC 1.13.11.16). Catalysed by 2,3-dihydroxyphenylpropionate 1,2-dioxygenase: mhpB.
* 1-Hydroxymethylnaphthalene => 1-Naphthaldehyde. 1-Hydroxymethylnaphthalene + NAD+ <=> 1-Naphthaldehyde + NADH + H+ (R06917, EC 1.1.1.1). Catalysed by S-(hydroxymethyl)glutathione dehydrogenase / alcohol dehydrogenase: P423_01870; acetaldehyde dehydrogenase / alcohol dehydrogenase: P423_07010; alcohol dehydrogenase, propanol-preferring: adhP (P423_08215); alcohol dehydrogenase: P423_19965.
* (2-Naphthyl)methanol => 2-Naphthaldehyde. (2-Naphthyl)methanol + NAD+ <=> 2-Naphthaldehyde + NADH + H+ (R06927, EC 1.1.1.1). Catalysed by S-(hydroxymethyl)glutathione dehydrogenase / alcohol dehydrogenase: P423_01870; acetaldehyde dehydrogenase / alcohol dehydrogenase: P423_07010; alcohol dehydrogenase, propanol-preferring: adhP; alcohol dehydrogenase: P423_19965.

[Modules complete in this genome]
* Trans-cinnamate degradation, trans-cinnamate => acetyl-CoA (M00545)
